Path2Models BMID000000140661: Valine, leucine and isoleucine biosynthesis
Organism: Acinetobacter baumannii (strain SDF)
24 reactions and 22 genes.
The model assigns no subsystems; reactions are grouped by the KEGG pathway of their KEGG reaction, so a group may be only a fragment of its pathway. Arrows are two-way because the pipeline did not curate directions.

1. R03898 (MNXR15483_i), EC 4.2.1.35
   H2O + citraconate(2-) ⇌ D-erythro-3-methylmalate(2-)  (intracellular)
   Genes: ABSDF3097 or ABSDF3098
   KEGG R03898

2. (2R,3S)-3-methylmalate:NAD+ oxidoreductase (MNXR14719_i), EC 1.1.1.85, 1.1.1.n5
   NADH(2-) + CO(2) + 2-oxobutanoate ⇌ D-erythro-3-methylmalate(2-) + NAD(+)  (intracellular)
   Genes: ABSDF3095
   KEGG R00994

3. 3-Isopropylmalate:NAD+ oxidoreductase (MNXR3132_i), EC 1.1.1.85
   H(+) + NADH(2-) + (2S)-2-isopropyl-3-oxosuccinate(2-) ⇌ NAD(+) + (2R,3S)-3-isopropylmalate(2-)  (intracellular)
   Genes: ABSDF3095 or MetaCyc_GCL9_3250_MONOMER
   KEGG R04426

4. 3-Isopropylmalate hydro-lyase (MNXR3133_i), EC 4.2.1.33
   (2R,3S)-3-isopropylmalate(2-) ⇌ 2-isopropylmaleate(2-) + H2O  (intracellular)
   Genes: ABSDF3097 or ABSDF3098 or MetaCyc_GCL9_3251_MONOMER or MetaCyc_GCL9_3252_MONOMER
   KEGG R04001

5. 2-Isopropylmalate hydro-lyase (MNXR3134_i), EC 4.2.1.33
   (2S)-2-isopropylmalate(2-) ⇌ 2-isopropylmaleate(2-) + H2O  (intracellular)
   Genes: ABSDF3097 or ABSDF3098 or MetaCyc_GCL9_3251_MONOMER or MetaCyc_GCL9_3252_MONOMER
   KEGG R03968

6. L-leucine:NAD+ oxidoreductase (deaminating) (MNXR5732_i), EC 1.4.1.9
   H(+) + NADH(2-) + NH4(+) + 4-methyl-2-oxopentanoate ⇌ L-leucine zwitterion + H2O + NAD(+)  (intracellular)
   Genes: ABSDF0525
   KEGG R01088

7. L-Leucine:2-oxoglutarate aminotransferase (MNXR31792_i), EC 2.6.1.42, 2.6.1.6, 2.6.1.67
   4-methyl-2-oxopentanoate + L-glutamate ⇌ L-leucine zwitterion + 2-oxoglutarate  (intracellular)
   Genes: ABSDF0525 or MetaCyc_GCL9_3215_MONOMER
   KEGG R01090

8. L-Valine:2-oxoglutarate aminotransferase (MNXR32586_i), EC 2.6.1.42, 2.6.1.6
   3-methyl-2-oxobutanoate + L-glutamate ⇌ L-valine zwitterion + 2-oxoglutarate  (intracellular)
   Genes: ABSDF0525 or ABSDF2181 or MetaCyc_GCL9_3215_MONOMER
   KEGG R01214

9. L-Isoleucine:2-oxoglutarate aminotransferase (MNXR31743_i), EC 2.6.1.42, 2.6.1.67
   2-oxoglutarate + L-isoleucine zwitterion ⇌ (S)-3-methyl-2-oxovalerate + L-glutamate  (intracellular)
   Genes: ABSDF0525 or MetaCyc_GCL9_3215_MONOMER
   KEGG R02199

10. (R)-2,3-Dihydroxy-3-methylpentanoate hydro-lyase (MNXR1536_i), EC 4.2.1.9
   H2O + (S)-3-methyl-2-oxovalerate ⇌ (2R,3R)-2,3-dihydroxy-3-methylpentanoate  (intracellular)
   Genes: ABSDF3647 or MetaCyc_GCL9_3214_MONOMER
   KEGG R05070

11. (R)-2,3-Dihydroxy-3-methylpentanoate:NADP+ oxidoreductase (isomerizing) (MNXR15892_i), EC 1.1.1.86
   H(+) + (R)-3-hydroxy-3-methyl-2-oxopentanoate + NADPH ⇌ (2R,3R)-2,3-dihydroxy-3-methylpentanoate + NADP(+)  (intracellular)
   Genes: ABSDF2975
   KEGG R05068

12. (R)-2,3-Dihydroxy-3-methylbutanoate:NADP+ oxidoreductase (isomerizing) (MNXR15675_i), EC 1.1.1.86
   H(+) + 3-hydroxy-3-methyl-2-oxobutanoate + NADPH ⇌ NADP(+) + 2,3-dihydroxy-3-methylbutanoate  (intracellular)
   Genes: ABSDF2975
   KEGG R04440

13. 2,3-Dihydroxy-3-methylbutanoate hydro-lyase (MNXR1535_i), EC 4.2.1.9
   2,3-dihydroxy-3-methylbutanoate ⇌ H2O + 3-methyl-2-oxobutanoate  (intracellular)
   Genes: ABSDF3647 or MetaCyc_GCL9_3214_MONOMER
   KEGG R01209, R04441

14. acetyl-CoA:3-methyl-2-oxobutanoate C-acetyltransferase (thioester-hydrolysing, carboxymethyl-forming) (MNXR3135_i), EC 2.3.3.13, 4.1.3.12
   H2O + acetyl-CoA(4-) + 3-methyl-2-oxobutanoate ⇌ H(+) + CoA + (2S)-2-isopropylmalate(2-)  (intracellular)
   Genes: ABSDF3032 or MetaCyc_GCL9_3249_MONOMER
   KEGG R01213

15. L-Valine:pyruvate aminotransferase (MNXR5342_i), EC 2.6.1.66
   3-methyl-2-oxobutanoate + L-alanine zwitterion ⇌ L-valine zwitterion + pyruvate  (intracellular)
   Genes: ABSDF2181 or ABSDF0525
   KEGG R01215

16. pyruvate:2-oxobutanoate acetaldehydetransferase (decarboxylating) (MNXR385_i), EC 2.2.1.6, 4.1.3.18
   H(+) + 2-oxobutanoate + pyruvate ⇌ (S)-2-hydroxy-2-ethyl-3-oxobutanoate + CO(2)  (intracellular)
   Genes: ABSDF2976 or ABSDF2977 or MetaCyc_GCL9_3216_MONOMER or MetaCyc_GCL9_3217_MONOMER
   KEGG R08648

17. (S)-2-Aceto-2-hydroxybutanoate:NADP+ oxidoreductase (isomerizing) (MNXR15893_i), EC 1.1.1.86, 5.4.99.3
   (S)-2-hydroxy-2-ethyl-3-oxobutanoate ⇌ (R)-3-hydroxy-3-methyl-2-oxopentanoate  (intracellular)
   Genes: ABSDF2975
   KEGG R05069

18. pyruvate:pyruvate acetaldehydetransferase (decarboxylating) (MNXR392_i), EC 2.2.1.6, 4.1.3.18
   H(+) + 2 pyruvate ⇌ CO(2) + 2-acetyllactate  (intracellular)
   Genes: ABSDF2976 or ABSDF2977 or MetaCyc_GCL9_3216_MONOMER or MetaCyc_GCL9_3217_MONOMER
   KEGG R00006, R00226

19. 2-Acetolactate methylmutase (MNXR6714_i), EC 1.1.1.86, 5.4.99.3
   3-hydroxy-3-methyl-2-oxobutanoate ⇌ 2-acetyllactate  (intracellular)
   Genes: ABSDF2975
   KEGG R03052, R05071

20. R01652 (MNXR3962_i), EC 1.1.1.85
   H(+) + (2S)-2-isopropyl-3-oxosuccinate(2-) ⇌ CO(2) + 4-methyl-2-oxopentanoate  (intracellular)
   Genes: ABSDF3095
   KEGG R01652

21. L-Valine:NAD+ oxidoreductase(deaminating) (MNXR14818_i), EC 1.4.1.23, 1.4.1.9
   H(+) + NADH(2-) + NH4(+) + 3-methyl-2-oxobutanoate ⇌ L-valine zwitterion + H2O + NAD(+)  (intracellular)
   Genes: ABSDF0525 or ABSDF2181
   KEGG R01434

22. L-Isoleucine:NAD+ oxidoreductase(deaminating) (MNXR14982_i), EC 1.4.1.9
   H2O + L-isoleucine zwitterion + NAD(+) ⇌ H(+) + NADH(2-) + NH4(+) + (S)-3-methyl-2-oxovalerate  (intracellular)
   Genes: ABSDF0525
   KEGG R02196

23. L-threonine ammonia-lyase (2-oxobutanoate-forming) (MNXR5058_i), EC 4.3.1.19
   NH4(+) + 2-oxobutanoate ⇌ L-threonine zwitterion  (intracellular)
   Genes: ABSDF0671 or ABSDF2056 or MetaCyc_GCL9_3212_MONOMER or MetaCyc_GCL9_3683_MONOMER
   KEGG R00996

24. (R)-2-Methylmalate hydro-lyase (MNXR7636_i), EC 4.2.1.35
   H2O + citraconate(2-) ⇌ D-citramalate(2-)  (intracellular)
   Genes: ABSDF3097 or ABSDF3098
   KEGG R03896